One subsystem of 699037.5 (emmamglass/PATHGENN), a genome-scale metabolic model of Clostridioides difficile M68: 79 reactions and 115 genes.
The model file names no subsystems; reactions are grouped by the subsystem or pathway that their identifiers have in BiGG, VMH, KEGG or MetaCyc, so a group may be only a fragment of its pathway.
The model names genes by KEGG entries, such as bof:FQV39_14950. These are probably homologs, not this organism's own genes.

reaction | equation | compartment | EC | gene rule | PMID
Adenylate Cyclase, Nucleus | ATP -> cAMP + PPi + H+ | cytosol | 4.6.1.1 | bof:FQV39_14950 or aba:Acid345_2395 or ter:Tery_3412 or cap:CLDAP_05270 or lep:Lepto7376_1083 or arp:NIES39_A07050 or oxy:HCG48_15465 or sulr:B649_05835 or spkc:KC8_06955 or rga:RGR602_CH00817 or dsf:UWK_00157 or lfs:HFV01_24045 or len:LEP3755_10520 or ssan:NX02_18145 or arp:NIES39_E02730 or moc:BB934_28650 or lbo:LBWT_16550 or mic:Mic7113_5472 or hhg:XM38_019390 | -
Adenosine 3',5'-Phosphate 5'-Nucleotidohydrolase, Nucleus | H2O + cAMP -> AMP + H+ | cytosol | 3.1.4.17, 3.1.4.53 | fsy:FsymDg_3445 or ccoh:SAMEA4530647_0482 or niw:Nisw_07075 or nir:NSED_07505 | -
Guanylate Cyclase, Nucleus | GTP -> cGMP + PPi + H+ | cytosol | 4.6.1.1, 4.6.1.2 | bof:FQV39_14950 or aba:Acid345_2395 or ter:Tery_3412 or cap:CLDAP_05270 or lep:Lepto7376_1083 or arp:NIES39_A07050 or oxy:HCG48_15465 or sulr:B649_05835 or spkc:KC8_06955 or rga:RGR602_CH00817 or dsf:UWK_00157 or lfs:HFV01_24045 or len:LEP3755_10520 or ssan:NX02_18145 or arp:NIES39_E02730 or moc:BB934_28650 or lbo:LBWT_16550 or mic:Mic7113_5472 or hhg:XM38_019390 | -
2'-Deoxyinosine-5'-triphosphate pyrophosphohydrolase | dITP + H2O -> dIMP + PPi + 2 H+ | cytosol | 3.6.1.-, 3.6.1.19 | fat:DVK85_12320 or cst:CLOST_0588 or ntr:B0W44_04475 | -
GTP diphosphohydrolase (diphosphate-forming) | H2O + GTP -> PPi + 2 H+ + GMP | cytosol | 3.6.1.19, 3.6.1.8 | fat:DVK85_12320 or cst:CLOST_0588 or ntr:B0W44_04475 | -
5'-AMP nucleotidase | H2O + GMP <-> Phosphate + Guanosine | cytosol | 3.1.3.5 | orm:HTY61_18995 or paeh:H70357_07035 or cdf:CD630_25370 or csh:Closa_3590 or cck:Ccar_23420 or caqu:CAQU_08040 | -
Guanosine ribohydrolase | H2O + Guanosine <-> Guanine + beta-D-Ribofuranose | cytosol | 3.2.2.1 | cdc:CD196_1605 | -
Purine Nucleoside Phosphorylase | Guanine + Ribose 1-phosphate -> Guanosine + Phosphate | cytosol | 2.4.2.1, 2.4.2.15 | cdf:CD630_16600 or cdc:CD196_1084 or ols:Olsu_1422 | -
Diphosphate 5-Phospho-Alpha-D-Ribosyltransferase | PRPP + Guanine -> PPi + H+ + GMP | cytosol | 2.4.2.22, 2.4.2.7, 2.4.2.8 | cdf:CD630_26910 or cdf:CD630_32310 or syf:Synpcc7942_2454 or cdf:CD630_23300 or esg:EsVE80_15250 or cdf:CD630_27450 | -
Guanylate Kinase | ATP + H+ + GMP <-> ADP + GDP | cytosol | 2.7.4.8 | cdf:CD630_25880 | -
Deoxyguanosine:orthophosphate ribosyltransferase | Guanine + deoxyribose-1-phosphate -> Phosphate + Deoxyguanosine | cytosol | 2.4.2.1, 2.4.2.4 | cdc:CD196_1084 or ols:Olsu_1422 | -
Guanine Deaminase | H2O + H+ + Guanine -> NH3 + XAN | cytosol | 3.5.4.3 | cdc:CD196_1585 | -
Xanthosine:Orthophosphate Ribosyltransferase | XAN + Ribose 1-phosphate -> Xanthosine + Phosphate | cytosol | 2.4.2.-, 2.4.2.1 | cdf:CD630_16600 or cdc:CD196_1084 or ols:Olsu_1422 | -
RXN0-363 | H2O + Xanthosine <-> D-Ribose + XAN | cytosol | 3.2.2.1, 3.2.2.8 | cdc:CD196_1605 | -
Xmp:Pyrophosphate Phosphoribosyltransferase | PRPP + XAN -> XMP + PPi + H+ | cytosol | 2.4.2.22, 2.4.2.8 | cdf:CD630_26910 or cdf:CD630_32310 or cdf:CD630_23300 or esg:EsVE80_15250 | -
IMP dehydrogenase | H2O + NAD + IMP <-> NADH + H+ + XMP | cytosol | 1.1.1.205 | cdf:CD630_23350 or mru:mru_1208 or mfs:MFS40622_0148 or nir:NSED_00660 or mka:MK1600 | -
Xanthosine 5'-Phosphate Phosphohydrolase | H2O + XMP -> Phosphate + Xanthosine | cytosol | 3.1.3.5 | orm:HTY61_18995 or paeh:H70357_07035 or cdf:CD630_25370 or csh:Closa_3590 or cck:Ccar_23420 or caqu:CAQU_08040 | -
Gmp Synthetase | ATP + NH3 + XMP -> PPi + AMP + 3 H+ + GMP | cytosol | 6.3.4.1, 6.3.5.2 | cdf:CD630_01980 | -
GMP synthase | H2O + ATP + L-Glutamine + XMP -> PPi + AMP + L-Glutamate + 3 H+ + GMP | cytosol | 6.3.5.2 | cdf:CD630_01980 | -
Xanthine Dehydrogenase | H2O + NAD + XAN <-> Urate + NADH + H+ | cytosol | 1.1.1.204, 1.17.1.4 | fpla:A4U99_00270 or bsu:BSU32510 or rob:CK5_30690 or ssm:Spirs_2729 or mta:Moth_1999 | -
Urate,Nadh:Oxygen Oxidoreductase (5-Hydroxyisourate Forming) | NADH + O2 + H+ + Urate -> 5-Hydroxyisourate + H2O + NAD | cytosol | 1.14.13.113 | kgy:EHF36_08190 | -
Hypoxanthine:Nad+ Oxidoreductase | H2O + NAD + HYXN <-> NADH + H+ + XAN | cytosol | 1.17.1.4 | fpla:A4U99_00270 or bsu:BSU32510 or rob:CK5_30690 or ssm:Spirs_2729 or mta:Moth_1999 | -
Inosinase | H2O + Inosine <-> HYXN + beta-D-Ribofuranose | cytosol | 3.2.2.1, 3.2.2.2 | cdc:CD196_1605 | -
Inosine:Phosphate Alpha-D-Ribosyltransferase | HYXN + Ribose 1-phosphate -> Inosine + Phosphate | cytosol | 2.4.2.1, 2.4.2.15 | cdf:CD630_16600 or cdc:CD196_1084 or ols:Olsu_1422 | -
5'-AMP nucleotidase | H2O + IMP <-> Phosphate + Inosine | cytosol | 3.1.3.5, 3.1.3.99 | orm:HTY61_18995 or paeh:H70357_07035 or cdf:CD630_25370 or csh:Closa_3590 or cck:Ccar_23420 or caqu:CAQU_08040 | -
Adenosine Deaminase | H2O + H+ + Adenosine <-> NH3 + Inosine | cytosol | 3.5.4.4 | cdf:CD630_17470 | -
Hypoxanthine Phosphoribosyltransferase | PRPP + HYXN -> IMP + PPi + H+ | cytosol | 2.4.2.8 | cdf:CD630_26910 or cdf:CD630_32310 | -
ADENYLOSUCCINATE-SYNTHASE-RXN | GTP + L-Aspartate + IMP -> Phosphate + GDP + 2 H+ + Adenylosuccinate | cytosol | 6.3.4.4 | cdf:CD630_36550 | -
6-N-(1,2-dicarboxyethyl)AMP AMP-lyase | Adenylosuccinate <-> AMP + Fumarate | cytosol | 4.3.2.2 | cdc:CD196_1197 | -
6-N-(1,2-Dicarboxyethyl)Amp Amp-Lyase | SAICAR <-> Fumarate + AICAR | cytosol | 4.3.2.2 | cdc:CD196_1197 | -
10-Formyltetrahydrofolate:5'-phosphoribosyl-5-amino-4- | 10-Formyltetrahydrofolate + AICAR <-> FAICAR + Tetrahydrofolate | cytosol | 2.1.2.3 | lld:P620_08300 or cdf:CD630_02230 or cdf:CD630_08410 | -
Phosphoribosylglycinamide Formyltransferase | 10-Formyltetrahydrofolate + GAR <-> H+ + Tetrahydrofolate + N-Formyl-GAR | cytosol | 2.1.2.2 | cdf:CD630_02220 | -
Phosphoribosylformylglycinamidine Synthase | L-Glutamine + N-Formyl-GAR + H2O + ATP -> L-Glutamate + 5'-Phosphoribosylformylglycinamidine + ADP + Phosphate + H+ | cytosol | 6.3.5.3 | hco:LOKO_01542 or cdf:CD630_02250 | -
Phosphoribosylformylglycinamidine Cyclo-Ligase | ATP + 5'-Phosphoribosylformylglycinamidine <-> AIR + ADP + Phosphate + H+ | cytosol | 6.3.3.1 | erm:EYR00_11420 or clt:CM240_2724 or ruk:A4V00_16220 or bpro:PMF13cell1_05378 or cdc:CD196_0231 | -
IMP 1,2-hydrolase (decyclizing) | FAICAR -> H2O + IMP | cytosol | 2.1.2.3, 3.5.4.10 | lld:P620_08300 or cdf:CD630_02230 or cdf:CD630_08410 | -
Deoxyinosine:orthophosphate ribosyltransferase | HYXN + deoxyribose-1-phosphate -> Deoxyinosine + Phosphate | cytosol | 2.4.2.1, 2.4.2.4 | cdc:CD196_1084 or ols:Olsu_1422 | -
Deoxyadenosine Aminohydrolase | H2O + H+ + Deoxyadenosine <-> NH3 + Deoxyinosine | cytosol | 3.5.4.4 | cdf:CD630_17470 | -
Adenine aminohydrolase | H2O + H+ + Adenine <-> NH3 + HYXN | cytosol | 3.5.4.2 | cdc:CD196_1740 or pdf:CD630DERM_18200 | -
N-Ribosyladenine Ribohydrolase | H2O + Adenosine <-> Adenine + beta-D-Ribofuranose | cytosol | 3.2.2.1, 3.2.2.7 | cdc:CD196_1605 | -
Purine Nucleoside Phosphorylase | Adenosine + Phosphate <-> Adenine + Ribose 1-phosphate | cytosol | 2.4.2.1 | cdf:CD630_16600 or cdc:CD196_1084 or ols:Olsu_1422 | -
ADENPRIBOSYLTRAN-RXN | PRPP + Adenine -> PPi + AMP + H+ | cytosol | 2.4.2.7, 2.4.2.8 | cdf:CD630_26910 or cdf:CD630_32310 or syf:Synpcc7942_2454 or cdf:CD630_27450 | -
Deoxyadenosine:orthophosphate ribosyltransferase | Adenine + deoxyribose-1-phosphate -> Phosphate + Deoxyadenosine | cytosol | 2.4.2.1 | cdc:CD196_1084 or ols:Olsu_1422 | -
Inosine 5'-triphosphate pyrophosphohydrolase | ITP + H2O -> PPi + 2 H+ + IMP | cytosol | 3.6.1.-, 3.6.1.19, 3.6.1.8 | fat:DVK85_12320 or cst:CLOST_0588 or ntr:B0W44_04475 | -
Phosphoribosylaminoimidazole-Succinocarboxamide Synthetase | 5'-Phosphoribosyl-4-carboxy-5-aminoimidazole + ATP + L-Aspartate -> SAICAR + ADP + Phosphate + 2 H+ | cytosol | 6.3.2.6 | cdf:CD630_02190 or cdf:CD630_04890 | -
Adp-Ribose Pyrophosphatase | ADPribose + H2O -> AMP + 2 H+ + ribose-5-phosphate | cytosol | 3.6.1.-, 3.6.1.13, 3.6.1.21 | mla:Mlab_0185 or ebi:EbC_41970 or cdf:CD630_12200 or cck:Ccar_25680 or cdc:CD196_1685 | -
3.6.4.9-RXN | H2O + ATP -> ADP + Phosphate + H+ | cytosol | 3.6.1.15, 3.6.1.3, 3.6.1.5 | cdc:CD196_1979 or aaxa:NCTC10138_00241 or lacs:H4075_07010 or ssg:Selsp_1416 or saf:SULAZ_1426 or play:DNR44_009970 or dvl:Dvul_0060 or cia:BEN51_12455 | -
2'-Deoxyguanosine 5'-diphosphate:oxidized-thioredoxin | GDP + trdrd <-> dGDP + H2O + trdox | cytosol | 1.17.4.1 | cdc:CD196_1123 or cdc:CD196_2783 or cdf:CD630_29940 | -
Dgmp Phosphotransferase | ATP + H+ + dGMP <-> ADP + dGDP | cytosol | 2.7.4.12, 2.7.4.8 | cdf:CD630_25880 | -
dATP:pyruvate O2-phosphotransferase | Phosphoenolpyruvate + H+ + dGDP <-> Pyruvate + dGTP | cytosol | 2.7.1.40 | cdc:CD196_3170 | -
GTP:pyruvate 2-O-phosphotransferase | GDP + Phosphoenolpyruvate + H+ <-> Pyruvate + GTP | cytosol | 2.7.1.40 | cdc:CD196_3170 | -
dATP:pyruvate 2-O-phosphotransferase | Phosphoenolpyruvate + H+ + dADP <-> Pyruvate + dATP | cytosol | 2.7.1.40 | cdc:CD196_3170 | -
2'-Deoxyguanosine 5'-triphosphate diphosphohydrolase | dGTP + H2O -> dGMP + PPi + 2 H+ | cytosol | 3.6.1.-, 3.6.1.19 | fat:DVK85_12320 or cst:CLOST_0588 or ntr:B0W44_04475 | -
2'-Deoxyguanosine 5'-monophosphate phosphohydrolase | H2O + dGMP -> Deoxyguanosine + Phosphate | cytosol | 3.1.3.5 | orm:HTY61_18995 or paeh:H70357_07035 or cdf:CD630_25370 or csh:Closa_3590 or cck:Ccar_23420 or caqu:CAQU_08040 | -
2'-Deoxyadenosine 5'-diphosphate:oxidized-thioredoxin | ADP + trdrd <-> dADP + H2O + trdox | cytosol | 1.17.4.1 | cdc:CD196_1123 or cdc:CD196_2783 or cdf:CD630_29940 | -
Atp:Damp Phosphotransferase | ATP + H+ + dAMP <-> ADP + dADP | cytosol | 2.7.4.11, 2.7.4.3 | cdc:CD196_0100 | -
P1,P4-Bis(5'-nucleosyl)-tetraphosphate nucleotidohydrolase | XppppX + H2O -> H+ + XMP + XTP | cytosol | 3.6.1.17 | tth:TT_C1859 | -
XTP pyrophosphohydrolase | XTP + H2O -> PPi + 2 H+ + XMP | cytosol | 3.6.1.-, 3.6.1.19, 3.6.1.66 | fat:DVK85_12320 or cst:CLOST_0588 or ntr:B0W44_04475 | -
Bis(5'-Nucleosyl)-Tetraphosphatase (Asymmetrical) | GppppG + H2O -> GTP + H+ + GMP | cytosol | 3.6.1.17 | tth:TT_C1859 | -
Sulfate Adenylyltransferase | PPi + APS -> Sulfate + ATP | cytosol | 2.7.7.4 | age:AA314_06455 or rpd:RPD_1153 or ebi:EbC_35320 or cace:CACET_c13400 or azz:DEW08_13305 or siw:GH266_22410 or dvn:HQ394_03370 | -
Adenylylsulfate Kinase | ATP + APS <-> ADP + 3-phosphoadenylylsulfate + H+ | cytosol | 2.7.1.25 | age:AA314_06455 or rpd:RPD_1153 or cace:CACET_c13400 or azz:DEW08_13305 or siw:GH266_22410 or dvn:HQ394_03370 | -
5'-Nucleotidase | H2O + AMP -> Phosphate + Adenosine | cytosol | 3.1.3.5 | orm:HTY61_18995 or paeh:H70357_07035 or cdf:CD630_25370 or csh:Closa_3590 or cck:Ccar_23420 or caqu:CAQU_08040 | -
2'-Deoxyadenosine 5'-monophosphate phosphohydrolase | dAMP + H2O -> Deoxyadenosine + Phosphate | cytosol | 3.1.3.5 | orm:HTY61_18995 or paeh:H70357_07035 or cdf:CD630_25370 or csh:Closa_3590 or cck:Ccar_23420 or caqu:CAQU_08040 | -
Allantoate deiminase | Allantoate + H2O + 2 H+ <-> Ureidoglycine + CO2 + NH3 | cytosol | 3.5.3.9 | cdc:CD196_1897 | -
Gtp Diphosphokinase | ATP + GTP <-> AMP + 2 H+ + Guanosine 5'-triphosphate,3'-diphosphate | cytosol | 2.7.6.5 | aqt:FN924_06445 or cdf:CD630_27440 or cdf:CD630_03450 | -
Guanosine-5'-Triphosphate,3'-Diphosphate Pyrophosphatase | Guanosine 5'-triphosphate,3'-diphosphate + H2O -> Guanosine 3',5'-bis(diphosphate) + Phosphate + H+ | cytosol | 3.6.1.11, 3.6.1.40 | cdf:CD630_34910 or tid:Thein_0147 | -
Guanosine-3',5'-bis(diphosphate) 3'-pyrophosphohydrolase | H2O + Guanosine 3',5'-bis(diphosphate) -> PPi + GDP | cytosol | 3.1.7.2 | cdf:CD630_27440 | -
1-(5'-Phosphoribosyl)-5-Amino-4-Imidazolecarboxamide:Pyrophosphate Phosphoribosyltransferase | 5-Amino-4-imidazolecarboxyamide + PRPP -> AICAR + PPi + H+ | cytosol | 2.4.2.7 | syf:Synpcc7942_2454 or cdf:CD630_27450 | -
5-carboxyamino-1-(5-phospho-D-ribosyl)imidazole carboxymutase | 5'-Phosphoribosyl-4-carboxy-5-aminoimidazole -> 5-phosphoribosyl-5-carboxyaminoimidazole + H+ | cytosol | 5.4.99.18 | ppn:Palpr_2856 or cdf:CD630_02180 | -
Bis(5'-Adenosyl)-Triphosphatase | ApppA + H2O -> ADP + AMP + H+ | cytosol | 3.6.1.29 | kdi:Krodi_0287 | -
2',3'-Cyclic GMP 3'-nucleotidohydrolase | 2',3'-Cyclic GMP + H2O <-> Gp + H+ | cytosol | 3.1.4.16 | psor:RSJ16_04585 or cck:Ccar_23420 or psor:RSJ16_04590 | -
3'-nucleotidase (GMP) | H2O + Gp -> Phosphate + Guanosine | cytosol | 3.1.3.6 | psor:RSJ16_04585 or cck:Ccar_23420 or psor:RSJ16_04590 | -
2',3'-Cyclic AMP 3'-nucleotidohydrolase | 2',3'-Cyclic AMP + H2O <-> 3'-AMP + H+ | cytosol | 3.1.4.16 | psor:RSJ16_04585 or cck:Ccar_23420 or psor:RSJ16_04590 | -
3'-Adenosine monophosphate phosphohydrolase | H2O + 3'-AMP -> Phosphate + Adenosine | cytosol | 3.1.3.6 | psor:RSJ16_04585 or cck:Ccar_23420 or psor:RSJ16_04590 | -
Glutamine Ribosylpyrophosphate 5-Phosphate Amidotransferase | H2O + L-Glutamine + PRPP -> PPi + L-Glutamate + H+ + 5-Phosphoribosylamine | cytosol | 2.4.2.14 | cdf:CD630_02200 | -
Phosphoribosylglycinamide Synthetase | 5-Phosphoribosylamine + ATP + Glycine -> GAR + ADP + Phosphate + H+ | cytosol | 6.3.4.13 | cdf:CD630_02240 | -
APS:ATP adenylyltransferase | ATP + APS -> Sulfate + H+ + AppppA | cytosol | 2.7.7.53 | mets:DK389_12320 | -
P1,P4-Bis(5'-Adenosyl)-Tetraphosphate Adenylohydrolase | AppppA + H2O <-> ATP + AMP + H+ | cytosol | 3.6.1.17, 3.6.1.61 | tth:TT_C1859 or dpd:Deipe_3189 | -
ADP:ATP adenylyltransferase | ATP + ADP -> Phosphate + H+ + AppppA | cytosol | 2.7.7.53 | mets:DK389_12320 | -
Adenylokinase | ATP + AMP + H+ <-> 2 ADP | cytosol | 2.7.4.3 | cdc:CD196_0100 | -

Genes: cdf:CD630_16600, cdc:CD196_1084, ols:Olsu_1422, hco:LOKO_01542, cdf:CD630_02250, cdc:CD196_1605, erm:EYR00_11420, clt:CM240_2724, ruk:A4V00_16220, bpro:PMF13cell1_05378, cdc:CD196_0231, bof:FQV39_14950, aba:Acid345_2395, ter:Tery_3412, cap:CLDAP_05270, lep:Lepto7376_1083, arp:NIES39_A07050, oxy:HCG48_15465, sulr:B649_05835, spkc:KC8_06955, rga:RGR602_CH00817, dsf:UWK_00157, lfs:HFV01_24045, len:LEP3755_10520, ssan:NX02_18145, arp:NIES39_E02730, moc:BB934_28650, lbo:LBWT_16550, mic:Mic7113_5472, hhg:XM38_019390, cdf:CD630_26910, cdf:CD630_32310, syf:Synpcc7942_2454, cdf:CD630_27450, cdf:CD630_23300, esg:EsVE80_15250, fat:DVK85_12320, cst:CLOST_0588, ntr:B0W44_04475, cdf:CD630_02190, cdf:CD630_04890, mla:Mlab_0185, ebi:EbC_41970, cdf:CD630_12200, cck:Ccar_25680, cdc:CD196_1685, cdf:CD630_23350, mru:mru_1208, mfs:MFS40622_0148, nir:NSED_00660, mka:MK1600, cdc:CD196_1979, aaxa:NCTC10138_00241, lacs:H4075_07010, ssg:Selsp_1416, saf:SULAZ_1426, play:DNR44_009970, dvl:Dvul_0060, cia:BEN51_12455, cdc:CD196_1123, cdc:CD196_2783, cdf:CD630_29940, tth:TT_C1859, dpd:Deipe_3189, fpla:A4U99_00270, bsu:BSU32510, rob:CK5_30690, ssm:Spirs_2729, mta:Moth_1999, age:AA314_06455, rpd:RPD_1153, ebi:EbC_35320, cace:CACET_c13400, azz:DEW08_13305, siw:GH266_22410, dvn:HQ394_03370, orm:HTY61_18995, paeh:H70357_07035, cdf:CD630_25370, csh:Closa_3590, cck:Ccar_23420, caqu:CAQU_08040, cdf:CD630_02240, cdc:CD196_1897, lld:P620_08300, cdf:CD630_02230, cdf:CD630_08410, cdf:CD630_34910, tid:Thein_0147, aqt:FN924_06445, cdf:CD630_27440, cdf:CD630_03450, cdc:CD196_1740, pdf:CD630DERM_18200, ppn:Palpr_2856, cdf:CD630_02180, fsy:FsymDg_3445, ccoh:SAMEA4530647_0482, niw:Nisw_07075, nir:NSED_07505, cdc:CD196_1197, kdi:Krodi_0287, psor:RSJ16_04585, psor:RSJ16_04590, cdf:CD630_25880, cdc:CD196_1585, kgy:EHF36_08190, cdf:CD630_02220, cdc:CD196_3170, cdf:CD630_36550, cdf:CD630_02200, mets:DK389_12320, cdf:CD630_17470, cdc:CD196_0100, cdf:CD630_01980

Subsystem: Purine metabolism